A KEGG organism pathway
Organism: Thermoanaerobacterium thermosaccharolyticum M0795 (Prokaryotes > Bacteria > Clostridia > Thermoanaerobacterium)
The steps and any description are KEGG's general ones. This genome's genes are matched to them by orthology.

Genes
- Thethe_00278: N-acetylmuramoyl-L-alanine amidase [K01448; EC 3.5.1.28]
- Thethe_02157: N-acetylmuramoyl-L-alanine amidase [K01448; EC 3.5.1.28]
- Thethe_00476: N-acetylmuramoyl-L-alanine amidase CwlD [K01448; EC 3.5.1.28]
- Thethe_01129: N-acetylmuramoyl-L-alanine amidase [K01448; EC 3.5.1.28]
- Thethe_02595: N-acetylmuramoyl-L-alanine amidase [K01448; EC 3.5.1.28]
- Thethe_01957: N-acetylmuramoyl-L-alanine amidase [K01448; EC 3.5.1.28]
- Thethe_00674: trypsin-like serine protease with C-terminal PDZ domain [K04771; EC 3.4.21.107]
- Thethe_01965: trypsin-like serine protease with C-terminal PDZ domain [K04771; EC 3.4.21.107]
- Thethe_00180: trypsin-like serine protease with C-terminal PDZ domain [K04771; EC 3.4.21.107]

This pathway is Cationic antimicrobial peptide (CAMP) resistance - Thermoanaerobacterium thermosaccharolyticum M0795.
KEGG pathway tto01503
Class: Human Diseases > Drug resistance: antimicrobial

Cationic antimicrobial peptides (CAMPs) play an important role in host defense against microbial infection and are key components of the innate immune response. These are found among all classes of life ranging from prokaryotes to humans. In addition to the natural peptides, thousands of synthetic variants have been produced. CAMPs weaken the integrity of the bacterial inner and outer membranes and subsequently kill bacterial cells. On the other hand, bacteria have developed a number of mechanisms against CAMPs. These resistance mechanisms include decreased affinity to CAMPs by substitution of anionic cell surface constituents with cationic molecules; biosynthesis and crosslinking of cell envelope components; external trapping mechanisms that bind or neutralize the CAMPs by direct secretion of proteins, or the release of CAMPs binding molecules from the host cell surface; membrane efflux pumps; and production of peptidases.
